Organism: Rattus norvegicus
Category: Metabolic

Summary:
A triglyceride (TG, triacylglycerol, TAG, or triacylglyceride) is an ester derived from glycerol and three fatty acids. Triglycerides are the main constituents of body fat in humans and other animals, as well as vegetable fat. They are also present in the blood to enable the bidirectional transference of adipose fat and blood glucose from the liver, and are a major component of human skin oils (Wikipedia). De novo biosynthesis of triglycerides is also known as the phosphatidic acid pathway, and it is mainly associated with the liver and adipose tissue. All membrane-localized enzymes are coloured dark green in the image. First, dihydroxyacetone phosphate (or glycerone phosphate) from glycolysis is used by the cytosolic enzyme glycerol-3-phosphate dehydrogenase [NAD(+)] to synthesize sn-glycerol 3-phosphate. Second, the mitochondrial outer membrane enzyme glycerol-3-phosphate acyltransferase esterifies an acyl-group to the sn-1 position of sn-glycerol 3-phosphate to form 1-acyl-sn-glycerol 3-phosphate (lysophosphatidic acid or LPA). The next three steps are localized to the endoplasmic reticulum membrane. The enzyme 1-acyl-sn-glycerol-3-phosphate acyltransferase converts LPA into phosphatidic acid (1,2-diacyl-sn-glycerol 3-phosphate) by esterifying an acyl-group to the sn-2 position of the glycerol backbone. Next, magnesium-dependent phosphatidate phosphatase catalyzes the conversion of phosphatidic acid into diacylglycerol. Last, the enzyme diacylglycerol O-acyltransferase synthesizes triacylglycerol from diacylglycerol and a fatty acyl-CoA.

Reactions:
1. NADH + Dihydroxyacetone phosphate + Hydrogen Ion => NAD + Glycerol 3-phosphate; catalysed by Glycerol-3-phosphate dehydrogenase [NAD(+)], cytoplasmic (Gpd1l)
2. Nonadecanoyl-CoA + Glycerol 3-phosphate => Coenzyme A + LPA(19:0/0:0); catalysed by Glycerol-3-phosphate acyltransferase 2, mitochondrial (Gpat2)
3. Transport: LPA(19:0/0:0) [Mitochondrial Outer Membrane] => LPA(19:0/0:0) [Endoplasmic Reticulum Membrane]
4. Isodocosanoyl-CoA + LPA(19:0/0:0) => Coenzyme A + PA(19:0/i-22:0); catalysed by 1-acylglycerol-3-phosphate O-acyltransferase 1
5. PA(19:0/i-22:0) + Water => DG(19:0/i-22:0/0:0) + Phosphate; catalysed by Lipin 2
6. DG(19:0/i-22:0/0:0) + Isoheptadecanoyl-CoA => Coenzyme A + TG(19:0/i-22:0/i-17:0); catalysed by Diacylglycerol O-acyltransferase (Dgat1)

Linked pathways:
Glycolysis via Dihydroxyacetone phosphate

Proteins:
Glycerol-3-phosphate dehydrogenase [NAD(+)] (Gpd1l, D3ZAP9); Glycerol-3-phosphate acyltransferase 2, mitochondrial (Gpat2, D3ZI76); 1-acylglycerol-3-phosphate O-acyltransferase 1; Lipin 2; Diacylglycerol O-acyltransferase 1 (Dgat1, Q9ERM3)

Metabolites:
Coenzyme A; DG(19:0/i-22:0/0:0); Dihydroxyacetone phosphate; Glycerol 3-phosphate; Hydrogen Ion; Isodocosanoyl-CoA; Isoheptadecanoyl-CoA; LPA(19:0/0:0); NAD; NADH; Nonadecanoyl-CoA; PA(19:0/i-22:0); Phosphate; TG(19:0/i-22:0/i-17:0); Water

Pathway: De Novo Triacylglycerol Biosynthesis TG(19:0/i-22:0/i-17:0) (SMP0105355, PW106396)